One subsystem of SRR9220161.asm1 (Gibbons-Lab/2021_microbiome_course_data), a genome-scale metabolic model of an organism or community that the file does not name: 14 reactions and 14 genes.
The model file names no subsystems; reactions are grouped by the subsystem or pathway that their identifiers have in BiGG, VMH, KEGG or MetaCyc, so a group may be only a fragment of its pathway.

1. 6PHBG_2
   Cellobiose 6 phosphate C12H21O14P + H2O => D-Glucose 6-phosphate + D-Glucose + 2 H+  (cytosol)
   Genes: k141_51_42 or k141_56_55

2. Beta-fructofuranosidase
   H2O + Alpha,alpha'-Trehalose 6-phosphate <=> D-Fructose + D-Glucose 6-phosphate  (cytosol)
   Genes: k141_259_39

3. Maltose 6  phosphate glucosidase, EC 3.2.1.122
   H2O + Maltose 6'-phosphate <=> D-Glucose 6-phosphate + D-Glucose  (cytosol)
   Genes: k141_259_39 or k141_56_55

4. Beta-glucosidase, EC 3.2.1.21, 3.2.1.74
   Cellobiose + H2O <=> 2 D-Glucose  (cytosol)
   Genes: k141_62_24 or k141_68_17

5. Glycogen synthase  ADPGlc   4 units
   4 ADPglucose => 4 ADP + Glycogen 4 units linear glucan + 4 H+  (cytosol)
   Genes: k141_194_88

6. 1 4 alpha glucan branching enzyme  glyg4n   bglyg4n
   Glycogen 4 units linear glucan => Branching glycogen 4 units  (cytosol)
   Genes: k141_194_91

7. Glycogen phosphorylase  4 units
   Branching glycogen 4 units + 4 Phosphate => 4 D-Glucose 1-phosphate  (cytosol)
   Genes: k141_194_87

8. Glycogen debranching enzyme  bglyg4n   glyg4n
   Branching glycogen 4 units => Glycogen 4 units linear glucan  (cytosol)
   Genes: k141_194_90

9. Glycogen phosphorylase  4 units
   Glycogen 4 units linear glucan + 4 Phosphate => 4 D-Glucose 1-phosphate  (cytosol)
   Genes: k141_194_87

10. Isoamylase
   Branching glycogen 4 units + H2O => Maltotetraose  (cytosol)
   Genes: k141_194_90

11. Alpha glucosidase, EC 3.2.1.20
   H2O + Maltose => 2 D-Glucose  (cytosol)
   Genes: k141_193_12 or k141_201_34

12. Maltose phosphorylase, EC 2.4.1.8
   Maltose + Phosphate => Beta D Glucose 1 phosphate + D-Glucose  (cytosol)
   Genes: k141_98_62

13. PGMT_2
   Beta D Glucose 1 phosphate => D-Glucose 6-phosphate  (cytosol)
   Genes: k141_98_63

14. MNXR86162
   Maltose + Phosphate => H2O + Maltose 6'-phosphate  (cytosol)
   Genes: k141_152_39

Genes: k141_51_42, k141_56_55, k141_62_24, k141_68_17, k141_259_39, k141_194_91, k141_194_87, k141_194_88, k141_194_90, k141_193_12, k141_201_34, k141_98_62, k141_152_39, k141_98_63

Subsystem: Starch and sucrose metabolism